Pathway: Biotin metabolism - Pseudomonas sp. KU43P
KEGG pathway pskp00780
Organism: Pseudomonas sp. KU43P (Prokaryotes > Bacteria > other Gammaproteobacteria > Pseudomonas)
The steps and any description are KEGG's general ones. This genome's genes are matched to them by orthology.
Only part of this genome's gene assignments is listed here.
Class: Metabolism > Metabolism of cofactors and vitamins

[Biotin biosynthesis, pimeloyl-ACP/CoA => biotin (module M00123, complete in this genome)]
(1) Pimeloyl-[acyl-carrier protein] => 8-Amino-7-oxononanoate. Pimeloyl-[acyl-carrier protein] + L-Alanine <=> 8-Amino-7-oxononanoate + Acyl-carrier protein + CO2 (R10124, EC 2.3.1.47). Catalysed by 8-amino-7-oxononanoate synthase: bioF (KU43P_49200).
(2) New starting compound: Pimeloyl-CoA => 8-Amino-7-oxononanoate. Pimeloyl-CoA + L-Alanine <=> 8-Amino-7-oxononanoate + CoA + CO2 (R03210, EC 2.3.1.47). Catalysed by 8-amino-7-oxononanoate synthase: bioF.
(3) 8-Amino-7-oxononanoate => 7,8-Diaminononanoate. S-Adenosyl-L-methionine + 8-Amino-7-oxononanoate <=> S-Adenosyl-4-methylthio-2-oxobutanoate + 7,8-Diaminononanoate (R03231, EC 2.6.1.62). Catalysed by adenosylmethionine---8-amino-7-oxononanoate aminotransferase: bioA (KU43P_04220).
(4) 7,8-Diaminononanoate => Dethiobiotin. ATP + 7,8-Diaminononanoate + CO2 <=> ADP + Orthophosphate + Dethiobiotin (R03182, EC 6.3.3.3). Catalysed by dethiobiotin synthetase: bioD (KU43P_49170).
(5) Dethiobiotin => Biotin. Dethiobiotin + Sulfur donor + 2 S-Adenosyl-L-methionine + 2 e- + 2 H+ <=> Biotin + 2 L-Methionine + 2 5'-Deoxyadenosine (R01078, EC 2.8.1.6). Catalysed by biotin synthase: bioB (KU43P_49210).

[Pimeloyl-ACP biosynthesis, BioC-BioH pathway, malonyl-ACP => pimeloyl-ACP (module M00572, partly present)]
(1) Malonyl-[acyl-carrier protein] => Malonyl-[acp] methyl ester. S-Adenosyl-L-methionine + Malonyl-[acyl-carrier protein] <=> S-Adenosyl-L-homocysteine + Malonyl-[acp] methyl ester (R09543, EC 2.1.1.197). Catalysed by malonyl-CoA O-methyltransferase: bioC (KU43P_49180).
(2) Malonyl-[acp] methyl ester => 3-Ketoglutaryl-[acp] methyl ester. Malonyl-[acp] methyl ester + Malonyl-[acyl-carrier protein] <=> 3-Ketoglutaryl-[acp] methyl ester + CO2 + Acyl-carrier protein (R10115, EC 2.3.1.41). Catalysed by 3-oxoacyl-[acyl-carrier-protein] synthase I: fabB (KU43P_17510).
(3) 3-Ketoglutaryl-[acp] methyl ester => 3-Hydroxyglutaryl-[acp] methyl ester. Reaction R10116.
(4) 3-Hydroxyglutaryl-[acp] methyl ester => Enoylglutaryl-[acp] methyl ester. 3-Hydroxyglutaryl-[acp] methyl ester <=> Enoylglutaryl-[acp] methyl ester + H2O (R10117, EC 4.2.1.59). Catalysed by 3-hydroxyacyl-[acyl-carrier-protein] dehydratase: fabZ (KU43P_11660).
(5) Enoylglutaryl-[acp] methyl ester => Glutaryl-[acp] methyl ester. Reaction R10118.
(6) Glutaryl-[acp] methyl ester => 3-Ketopimeloyl-[acp] methyl ester. Glutaryl-[acp] methyl ester + Malonyl-[acyl-carrier protein] <=> 3-Ketopimeloyl-[acp] methyl ester + CO2 + Acyl-carrier protein (R10119, EC 2.3.1.41). Catalysed by 3-oxoacyl-[acyl-carrier-protein] synthase I: fabB.
(7) 3-Ketopimeloyl-[acp] methyl ester => 3-Hydroxypimeloyl-[acp] methyl ester. Reaction R10120.
(8) 3-Hydroxypimeloyl-[acp] methyl ester => Enoylpimeloyl-[acp] methyl ester. 3-Hydroxypimeloyl-[acp] methyl ester <=> Enoylpimeloyl-[acp] methyl ester + H2O (R10121, EC 4.2.1.59). Catalysed by 3-hydroxyacyl-[acyl-carrier-protein] dehydratase: fabZ.
(9) Enoylpimeloyl-[acp] methyl ester => Pimeloyl-[acyl-carrier protein] methyl ester. Reaction R10122.
(10) Pimeloyl-[acyl-carrier protein] methyl ester => Pimeloyl-[acyl-carrier protein]. Pimeloyl-[acyl-carrier protein] methyl ester + H2O <=> Pimeloyl-[acyl-carrier protein] + Methanol (R09725, EC 3.1.1.85). Catalysed by pimeloyl-[acyl-carrier protein] methyl ester esterase: bioH (KU43P_49190).

[Further reactions]
* 8-Amino-7-(carboxyamino)nonanoate => Dethiobiotin. 8-Amino-7-(carboxyamino)nonanoate + ATP <=> Dethiobiotin + ADP + Orthophosphate (R12934, EC 6.3.3.3). Catalysed by dethiobiotin synthetase: bioD.
* Biotin => Biotinyl-5'-AMP. ATP + Biotin <=> Diphosphate + Biotinyl-5'-AMP (R01074, EC 6.3.4.15). Catalysed by BirA family transcriptional regulator, biotin operon repressor / biotin---[acetyl-CoA-carboxylase] ligase: birA (KU43P_48480).
* Biotinyl-5'-AMP => Holo-[carboxylase]. Biotinyl-5'-AMP + Apo-[carboxylase] <=> AMP + Holo-[carboxylase] (R05145, EC 6.3.4.15). Catalysed by BirA family transcriptional regulator, biotin operon repressor / biotin---[acetyl-CoA-carboxylase] ligase: birA.

[Modules complete in this genome]
* Biotin biosynthesis, pimeloyl-ACP/CoA => biotin (M00123)
